Transport in an organism or community that the file does not name
Subsystem of iEcun (maureencarey/paradigm), a genome-scale metabolic model of an organism or community that the file does not name. It holds 49 reactions.
The model file names no subsystems; reactions are grouped by the subsystem or pathway that their identifiers have in BiGG, VMH, KEGG or MetaCyc, so a group may be only a fragment of its pathway.

1. L-carnitine transport via ABC system (CRNabc)
   ATP [cytoplasm] + L-Carnitine [extracellular] + H2O [cytoplasm] => ADP [cytoplasm] + L-Carnitine [cytoplasm] + H+ [cytoplasm] + Phosphate [cytoplasm]

2. D-xylose transport via ABC system (XYLabc)
   ATP [cytoplasm] + H2O [cytoplasm] + D-Xylose [extracellular] => ADP [cytoplasm] + H+ [cytoplasm] + Phosphate [cytoplasm] + D-Xylose [cytoplasm]

3. D-methionine transport via ABC system (METDabc)
   ATP [cytoplasm] + H2O [cytoplasm] + D-Methionine [extracellular] => ADP [cytoplasm] + H+ [cytoplasm] + D-Methionine [cytoplasm] + Phosphate [cytoplasm]

4. Crotonobetaine transport in via ABC system (CTBTabc)
   ATP [cytoplasm] + Crotonobetaine [extracellular] + H2O [cytoplasm] => ADP [cytoplasm] + Crotonobetaine [cytoplasm] + H+ [cytoplasm] + Phosphate [cytoplasm]

5. Proline betaine transport in via ABC system (PROLBabc), EC 3.6.3.32
   ATP [cytoplasm] + H2O [cytoplasm] + Proline betaine [extracellular] => ADP [cytoplasm] + H+ [cytoplasm] + Phosphate [cytoplasm] + Proline betaine [cytoplasm]

6. D galactose transport in via proton symport (GALt2)
   D-Galactose [extracellular] + H+ [extracellular] => D-Galactose [cytoplasm] + H+ [cytoplasm]

7. Phosphate transport via ABC system (PIabc), EC 3.6.3.27
   ATP [cytoplasm] + H2O [cytoplasm] + Phosphate [extracellular] => ADP [cytoplasm] + H+ [cytoplasm] + 2 Phosphate [cytoplasm]

8. Spermidine transport via ABC system (SPMDabc), EC 3.6.3.31
   ATP [cytoplasm] + H2O [cytoplasm] + Spermidine [extracellular] => ADP [cytoplasm] + H+ [cytoplasm] + Phosphate [cytoplasm] + Spermidine [cytoplasm]

9. Iron (III) transport via ABC system (FE3abc), EC 3.6.3.30
   ATP [cytoplasm] + Iron (Fe3+) [extracellular] + H2O [cytoplasm] => ADP [cytoplasm] + Iron (Fe3+) [cytoplasm] + H+ [cytoplasm] + Phosphate [cytoplasm]

10. Putrescine transport via ABC system (PTRCabc), EC 3.6.3.31
   ATP [cytoplasm] + H2O [cytoplasm] + Putrescine [extracellular] => ADP [cytoplasm] + H+ [cytoplasm] + Phosphate [cytoplasm] + Putrescine [cytoplasm]

11. Na+/K+ Exchanging ATPase (NaKt_1), EC 3.6.3.9
   ATP [cytoplasm] + H2O [cytoplasm] + Potassium [extracellular] + Sodium [cytoplasm] => ADP [cytoplasm] + H+ [cytoplasm] + Potassium [cytoplasm] + Sodium [extracellular] + Phosphate [cytoplasm]

12. Arsenobetaine transport in via ABC system (ARSENBabc)
   ARSENOBETAINE C5H11AsO2 [extracellular] + ATP [cytoplasm] + H2O [cytoplasm] => ADP [cytoplasm] + ARSENOBETAINE C5H11AsO2 [cytoplasm] + H+ [cytoplasm] + Phosphate [cytoplasm]

13. Calcium efflux  via ABC system (CA2abc1), EC 3.6.3.8
   ATP [cytoplasm] + Calcium [cytoplasm] + H2O [cytoplasm] => ADP [cytoplasm] + Calcium [extracellular] + H+ [cytoplasm] + Phosphate [cytoplasm]

14. Cobalamin uptake in via ABC transport (CBL2abc)
   ATP [cytoplasm] + Cob II alamin [extracellular] + H2O [cytoplasm] => ADP [cytoplasm] + Cob II alamin [cytoplasm] + H+ [cytoplasm] + Phosphate [cytoplasm]

15. Ferrichrome transport via ABC system (FERRICHabc)
   ATP [cytoplasm] + Ferrichrome C24H38FeN9O11 [extracellular] + H2O [cytoplasm] => ADP [cytoplasm] + Ferrichrome C24H38FeN9O11 [cytoplasm] + H+ [cytoplasm] + Phosphate [cytoplasm]

16. Gamma butyrobetaine transport in via ABC system (GBBTNabc)
   ATP [cytoplasm] + Gamma-butyrobetaine [extracellular] + H2O [cytoplasm] => ADP [cytoplasm] + Gamma-butyrobetaine [cytoplasm] + H+ [cytoplasm] + Phosphate [cytoplasm]

17. Choline transport via ABC system (CHLabc)
   ATP [cytoplasm] + Choline [extracellular] + H2O [cytoplasm] => ADP [cytoplasm] + Choline [cytoplasm] + H+ [cytoplasm] + Phosphate [cytoplasm]

18. L-proline transport via ABC system (PROabc)
   ATP [cytoplasm] + H2O [cytoplasm] + L-Proline [extracellular] => ADP [cytoplasm] + H+ [cytoplasm] + Phosphate [cytoplasm] + L-Proline [cytoplasm]

19. Zinc transport via ABC system (ZNabc), EC 3.6.3.5
   ATP [cytoplasm] + H2O [cytoplasm] + Zinc [extracellular] => ADP [cytoplasm] + H+ [cytoplasm] + Phosphate [cytoplasm] + Zinc [cytoplasm]

20. Iron  III  dicitrate transport via ABC system (FEDCabc)
   ATP [cytoplasm] + 2 Citrate [extracellular] + Iron (Fe3+) [extracellular] + H2O [cytoplasm] => ADP [cytoplasm] + 2 Citrate [cytoplasm] + Iron (Fe3+) [cytoplasm] + H+ [cytoplasm] + Phosphate [cytoplasm]

21. Ecotine transport in via ABC system (ECTOINEabc)
   ATP [cytoplasm] + Ectoine [extracellular] + H2O [cytoplasm] => ADP [cytoplasm] + Ectoine [cytoplasm] + H+ [cytoplasm] + Phosphate [cytoplasm]

22. Iron (II) transport via ABC system (FE2abc)
   ATP [cytoplasm] + Fe2+ [extracellular] + H2O [cytoplasm] => ADP [cytoplasm] + Fe2+ [cytoplasm] + H+ [cytoplasm] + Phosphate [cytoplasm]

23. Glycine betaine transport via ABC system (GLYBabc)
   ATP [cytoplasm] + Glycine betaine [extracellular] + H2O [cytoplasm] => ADP [cytoplasm] + Glycine betaine [cytoplasm] + H+ [cytoplasm] + Phosphate [cytoplasm]

24. L-methionine transport via ABC system (METabc)
   ATP [cytoplasm] + H2O [cytoplasm] + L-Methionine [extracellular] => ADP [cytoplasm] + H+ [cytoplasm] + L-Methionine [cytoplasm] + Phosphate [cytoplasm]

25. Nickel transport via ABC system (NIabc), EC 3.6.3.24
   ATP [cytoplasm] + H2O [cytoplasm] + Nickel [extracellular] => ADP [cytoplasm] + H+ [cytoplasm] + Nickel [cytoplasm] + Phosphate [cytoplasm]

26. H+-exporting ATPase (ATPS1), EC 3.6.3.6
   ATP [cytoplasm] + H2O [cytoplasm] + H+ [cytoplasm] => ADP [cytoplasm] + 2 H+ [extracellular] + Phosphate [cytoplasm]

27. Choline sulfate transport in via ABC system (CHOLSabc_1)
   ATP [cytoplasm] + Choline sulfate [extracellular] + H2O [cytoplasm] => ADP [cytoplasm] + Choline sulfate [cytoplasm] + H+ [cytoplasm] + Phosphate [cytoplasm]

28. Manganese transport in via proton symport (MNt2)
   H+ [extracellular] + Manganese [extracellular] => H+ [cytoplasm] + Manganese [cytoplasm]

29. Molybdate transport via ABC system (MOBDabc), EC 3.6.3.29
   ATP [cytoplasm] + H2O [cytoplasm] + Molybdate [extracellular] => ADP [cytoplasm] + H+ [cytoplasm] + Molybdate [cytoplasm] + Phosphate [cytoplasm]

30. L-cysteine transport via ABC system (CYSabc), EC 3.6.3.21
   ATP [cytoplasm] + L-Cysteine [extracellular] + H2O [cytoplasm] => ADP [cytoplasm] + L-Cysteine [cytoplasm] + H+ [cytoplasm] + Phosphate [cytoplasm]

31. Cobalt transport via ABC system (COabc)
   ATP [cytoplasm] + Co2+ [extracellular] + H2O [cytoplasm] => ADP [cytoplasm] + Co2+ [cytoplasm] + H+ [cytoplasm] + Phosphate [cytoplasm]

32. Magnesium transport via ABC system (MG2abc), EC 3.6.3.2
   ATP [cytoplasm] + H2O [cytoplasm] + Magnesium [extracellular] => ADP [cytoplasm] + H+ [cytoplasm] + Magnesium [cytoplasm] + Phosphate [cytoplasm]

33. L-histidine transport via ABC system (HISabc), EC 3.6.3.21
   ATP [cytoplasm] + H2O [cytoplasm] + L-Histidine [extracellular] => ADP [cytoplasm] + H+ [cytoplasm] + L-Histidine [cytoplasm] + Phosphate [cytoplasm]

34. Thiosulfate transport via ABC system (TSULabc), EC 3.6.3.25
   ATP [cytoplasm] + H2O [cytoplasm] + Thiosulfate [extracellular] => ADP [cytoplasm] + H+ [cytoplasm] + Phosphate [cytoplasm] + Thiosulfate [cytoplasm]

35. Pyrophosphate energized proton pump (PPA_1), EC 3.6.1.1
   H2O [cytoplasm] + Diphosphate [cytoplasm] => H+ [extracellular] + 2 Phosphate [cytoplasm]

36. Sulfate transport via ABC system (SULabc), EC 3.6.3.25
   ATP [cytoplasm] + H2O [cytoplasm] + Sulfate [extracellular] => ADP [cytoplasm] + H+ [cytoplasm] + Phosphate [cytoplasm] + Sulfate [cytoplasm]

37. L glutamate transport via proton symport  reversible (GLUt2r)
   L-Glutamate [extracellular] + H+ [extracellular] => L-Glutamate [cytoplasm] + H+ [cytoplasm]

38. Heme transport via ABC system (HEMEti), EC 3.6.3.41
   ATP [cytoplasm] + H2O [cytoplasm] + Protoheme C34H30FeN4O4 [extracellular] => ADP [cytoplasm] + H+ [cytoplasm] + Protoheme C34H30FeN4O4 [cytoplasm] + Phosphate [cytoplasm]

39. D-xylose transport in via proton symport (XYLt2)
   H+ [extracellular] + D-Xylose [extracellular] => H+ [cytoplasm] + D-Xylose [cytoplasm]

40. Methanesulfonate transport via ABC system (MSO3abc)
   ATP [cytoplasm] + H2O [cytoplasm] + Methanesulfonate [extracellular] => ADP [cytoplasm] + H+ [cytoplasm] + Methanesulfonate [cytoplasm] + Phosphate [cytoplasm]

41. L aspartate reversible transport via proton symport (ASPt2r)
   L-Aspartate [extracellular] + H+ [extracellular] => L-Aspartate [cytoplasm] + H+ [cytoplasm]

42. ATP synthase three protons for one ATP (ATPS3r)
   ADP [cytoplasm] + 3 H+ [extracellular] + Phosphate [cytoplasm] => ATP [cytoplasm] + H2O [cytoplasm] + 2 H+ [cytoplasm]

43. Chitobiose transport via PTS (CHITOBptsc)
   Chitobiose [extracellular] + Phosphoenolpyruvate [cytoplasm] => Chitobiose-6-phosphate [cytoplasm] + Pyruvate [cytoplasm]

44. Protein_t
   protein [cytoplasm] => protein [extracellular]

45. Glucan transport via ATP transporter (GLUCAN2abc)
   ATP [cytoplasm] + Beta-1,3/1,4-glucan (Barley, n=6, Glc beta1->3,4 Glc) [extracellular] + H2O [cytoplasm] => ADP [cytoplasm] + Beta-1,3/1,4-glucan (Barley, n=6, Glc beta1->3,4 Glc) [cytoplasm] + H+ [cytoplasm] + Phosphate [cytoplasm]

46. CD2abc2, EC 3.6.3.46
   ATP [cytoplasm] + Cadmium [extracellular] + H2O [cytoplasm] => ADP [cytoplasm] + Cadmium [cytoplasm] + H+ [cytoplasm] + Phosphate [cytoplasm]

47. Cadmium transport out via ABC system (CD2abc1), EC 3.6.3.3, 3.6.3.46
   ATP [cytoplasm] + Cadmium [cytoplasm] + H2O [cytoplasm] => ADP [cytoplasm] + Cadmium [extracellular] + H+ [cytoplasm] + Phosphate [cytoplasm]

48. D ribose transport out via ABC system (RIBabc1)
   ATP [cytoplasm] + H2O [cytoplasm] + D-Ribose [cytoplasm] => ADP [cytoplasm] + H+ [cytoplasm] + Phosphate [cytoplasm] + D-Ribose [extracellular]

49. D-ribose transport via ABC system (RIBabc), EC 3.6.3.17
   ATP [cytoplasm] + H2O [cytoplasm] + D-Ribose [extracellular] => ADP [cytoplasm] + H+ [cytoplasm] + Phosphate [cytoplasm] + D-Ribose [cytoplasm]